Glycolysis / Gluconeogenesis in an organism or community that the file does not name
Subsystem of AAA044D11 (celawson87/reverseEcology), a genome-scale metabolic model of an organism or community that the file does not name. It holds 14 reactions and 16 genes.
The model file names no subsystems; reactions are grouped by the subsystem or pathway that their identifiers have in BiGG, VMH, KEGG or MetaCyc, so a group may be only a fragment of its pathway.

- 2-Phospho-D-glycerate <=> H2O + Phosphoenolpyruvate in the cytosol. 2-Phospho-D-glycerate hydro-lyase (EC 4.2.1.11), encoded by AAA044D11_CDS_2169.
- ATP + Pyruvate <=> Phosphoenolpyruvate + ADP in the cytosol. ATP:pyruvate O2-phosphotransferase (EC 2.7.1.40), encoded by AAA044D11_CDS_2314.
- L-Lactate + NAD <=> H+ + NADH + Pyruvate in the cytosol. (S)-Lactate:NAD+ oxidoreductase (EC 1.1.1.27), encoded by AAA044D11_CDS_1365.
- H+ + TPP + Pyruvate => 2-Hydroxyethyl-ThPP + CO2 in the cytosol. pyruvate:thiamin diphosphate acetaldehydetransferase (EC 1.2.4.1, 2.2.1.6, 4.1.1.1), encoded by (AAA044D11_CDS_2231 and AAA044D11_CDS_2230) or AAA044D11_CDS_1677.
- Lipoamide + 2-Hydroxyethyl-ThPP <=> S-Acetyldihydrolipoamide + TPP in the cytosol. 2-(alpha-Hydroxyethyl)thiamine diphosphate:lipoamide (EC 1.2.4.1), encoded by AAA044D11_CDS_1677.
- Glyceraldehyde3-phosphate + Phosphate + NAD <=> NADH + 1,3-Bisphospho-D-glycerate in the cytosol. D-Glyceraldehyde-3-phosphate:NAD+ oxidoreductase(phosphorylating) (EC 1.2.1.12, 1.2.1.59), encoded by AAA044D11_CDS_1553.
- H+ + ATP + 3-Phosphoglycerate <=> ADP + 1,3-Bisphospho-D-glycerate in the cytosol. ATP:3-phospho-D-glycerate 1-phosphotransferase (EC 2.7.2.3), encoded by AAA044D11_CDS_1554.
- Ethanol + NAD <=> H+ + NADH + Acetaldehyde in the cytosol. Ethanol:NAD+ oxidoreductase (EC 1.1.1.1, 1.1.1.71), encoded by AAA044D11_CDS_1608.
- NAD + Acetaldehyde + H2O => 2 H+ + Acetate + NADH in the cytosol. Acetaldehyde:NAD+ oxidoreductase (EC 1.2.1.3, 1.2.1.5), encoded by AAA044D11_CDS_1192 or AAA044D11_CDS_1191 or AAA044D11_CDS_1671.
- CoA + H+ + Acetate + ATP <=> PPi + AMP + Acetyl-CoA in the cytosol. Acetate:CoA ligase (AMP-forming) (EC 6.2.1.1), encoded by AAA044D11_CDS_1911.
- 2-Phospho-D-glycerate <=> 3-Phosphoglycerate in the cytosol. 2-Phospho-D-glycerate 2,3-phosphomutase (EC 5.4.2.1, 5.4.2.11, 5.4.2.12), encoded by AAA044D11_CDS_1230.
- D-glucose-6-phosphate <=> beta-D-Glucose 6-phosphate in the cytosol. alpha-D-Glucose 6-phosphate ketol-isomerase (EC 5.1.3.15, 5.3.1.9), encoded by AAA044D11_CDS_1558.
- beta-D-Glucose 6-phosphate <=> D-fructose-6-phosphate in the cytosol. beta-D-Glucose 6-phosphate ketol-isomerase (EC 5.3.1.9), encoded by AAA044D11_CDS_1558.
- Glyceraldehyde3-phosphate <=> Glycerone-phosphate in the cytosol. D-Glyceraldehyde-3-phosphate ketol-isomerase (EC 5.3.1.1), encoded by AAA044D11_CDS_1555.

Genes: AAA044D11_CDS_2169, AAA044D11_CDS_1192, AAA044D11_CDS_1191, AAA044D11_CDS_1671, AAA044D11_CDS_1558, AAA044D11_CDS_1365, AAA044D11_CDS_2231, AAA044D11_CDS_2230, AAA044D11_CDS_1677, AAA044D11_CDS_1553, AAA044D11_CDS_1911, AAA044D11_CDS_1608, AAA044D11_CDS_1230, AAA044D11_CDS_2314, AAA044D11_CDS_1554, AAA044D11_CDS_1555